Organism: Escherichia coli IAI1
Category: Metabolic
Propagated by homology from PW001896

Description
Curcumin is metabolized by being reduced through a NADPH dependent curcumin reductase resulting in a dihydrocurcumin. This compound is then reduced again through a NADPH-dependent dihydrocurcumin reductase resulting in a tetrahydrocurcumin. It is not know yet how this compound enters E.coli

Pathway: Curcumin Degradation (PW494582)